One subsystem of Path2Models BMID000000140352, a genome-scale metabolic model of Dictyoglomus turgidum (strain Z-1310 / DSM 6724): 8 reactions and 14 genes.
The model assigns no subsystems; reactions are grouped by the KEGG pathway of their KEGG reaction, so a group may be only a fragment of its pathway. Arrows are two-way because the pipeline did not curate directions.

1. R03898, EC 4.2.1.35
   H2O + citraconate(2-) ⇌ D-erythro-3-methylmalate(2-)  (intracellular)
   Genes: Dtur_1191 or Dtur_1192

2. (2R,3S)-3-methylmalate:NAD+ oxidoreductase, EC 1.1.1.85, 1.1.1.n5
   NADH(2-) + CO(2) + 2-oxobutanoate ⇌ D-erythro-3-methylmalate(2-) + NAD(+)  (intracellular)
   Genes: Dtur_1193

3. (R)-2-Methylmalate hydro-lyase, EC 4.2.1.35
   H2O + citraconate(2-) ⇌ D-citramalate(2-)  (intracellular)
   Genes: Dtur_1191 or Dtur_1192

4. pyruvate:pyruvate acetaldehydetransferase (decarboxylating), EC 2.2.1.6, 4.1.3.18
   H(+) + 2 pyruvate ⇌ CO(2) + 2-acetyllactate  (intracellular)
   Genes: Dtur_1187 or Dtur_1188 or MetaCyc_GH4F_1215_MONOMER or MetaCyc_GH4F_1214_MONOMER

5. L-threo-3-Methylaspartate carboxy-aminomethylmutase, EC 5.4.99.1
   L-glutamate ⇌ threo-3-methyl-L-aspartate(1-)  (intracellular)
   Genes: Dtur_1345 or Dtur_1347 or MetaCyc_GH4F_1386_MONOMER or MetaCyc_GH4F_1387_MONOMER or MetaCyc_GH4F_1388_MONOMER

6. L-threo-3-Methylaspartate ammonia-lyase, EC 4.3.1.2
   mesaconate + NH4(+) ⇌ threo-3-methyl-L-aspartate(1-)  (intracellular)
   Genes: Dtur_1344 or MetaCyc_GH4F_1385_MONOMER

7. (2S)-2-hydroxy-2-methylbutanedioate pyruvate-lyase (acetate-forming), EC 4.1.3.22
   pyruvate + acetate ⇌ L-citramalate(2-)  (intracellular)

8. (S)-2-Methylmalate hydro-lyase, EC 4.2.1.34
   L-citramalate(2-) ⇌ mesaconate + H2O  (intracellular)

Genes: Dtur_1191, Dtur_1192, Dtur_1193, Dtur_1187, Dtur_1188, MetaCyc_GH4F_1215_MONOMER, MetaCyc_GH4F_1214_MONOMER, Dtur_1345, Dtur_1347, MetaCyc_GH4F_1386_MONOMER, MetaCyc_GH4F_1387_MONOMER, MetaCyc_GH4F_1388_MONOMER, Dtur_1344, MetaCyc_GH4F_1385_MONOMER

Subsystem: C5-Branched dibasic acid metabolism